A KEGG organism pathway
Organism: Lacticaseibacillus rhamnosus LOCK908 (Prokaryotes > Bacteria > Bacilli > Lacticaseibacillus)
Derived from the reference map by orthology, which does not show that the pathway is active here.

Reaction sequence 1:
Step 1: Pyruvate + Thiamin diphosphate => 2-(alpha-Hydroxyethyl)thiamine diphosphate. Pyruvate + Thiamin diphosphate <=> 2-(alpha-Hydroxyethyl)thiamine diphosphate + CO2 (R00014, EC 1.2.4.1). Catalysed by pyruvate dehydrogenase E1 component subunit alpha: LOCK908_1371; pyruvate dehydrogenase E1 component subunit beta: LOCK908_1372.
Step 2: 2-(alpha-Hydroxyethyl)thiamine diphosphate + Enzyme N6-(lipoyl)lysine <=> [Dihydrolipoyllysine-residue acetyltransferase] S-acetyldihydrolipoyllysine + Thiamin diphosphate (R03270, EC 1.2.4.1). Catalysed by pyruvate dehydrogenase E1 component subunit alpha: LOCK908_1371; pyruvate dehydrogenase E1 component subunit beta: LOCK908_1372.
Step 3: [Dihydrolipoyllysine-residue acetyltransferase] S-acetyldihydrolipoyllysine <=> Acetyl-CoA + Enzyme N6-(dihydrolipoyl)lysine. Acetyl-CoA + Enzyme N6-(dihydrolipoyl)lysine <=> CoA + [Dihydrolipoyllysine-residue acetyltransferase] S-acetyldihydrolipoyllysine (R02569, EC 2.3.1.12). Catalysed by pyruvate dehydrogenase E2 component (dihydrolipoyllysine-residue acetyltransferase): LOCK908_1373.
  Alternative to steps 1-3: Pyruvate => Acetyl-CoA. Pyruvate + CoA + NAD+ <=> Acetyl-CoA + CO2 + NADH + H+ (R00209, EC 1.2.1.104). Catalysed by pyruvate dehydrogenase E1 component subunit alpha: LOCK908_1371; pyruvate dehydrogenase E1 component subunit beta: LOCK908_1372; dihydrolipoyl dehydrogenase: LOCK908_1374; pyruvate dehydrogenase E2 component (dihydrolipoyllysine-residue acetyltransferase): LOCK908_1373.
Step 4: Enzyme N6-(dihydrolipoyl)lysine <=> Enzyme N6-(lipoyl)lysine. Enzyme N6-(dihydrolipoyl)lysine + NAD+ <=> Enzyme N6-(lipoyl)lysine + NADH + H+ (R07618, EC 1.8.1.4). Catalysed by dihydrolipoyl dehydrogenase: LOCK908_1374.

Further reactions:
  Fumarate <=> (S)-Malate. (S)-Malate <=> Fumarate + H2O (R01082, EC 4.2.1.2). Catalysed by fumarate hydratase, class II: LOCK908_2473.
  Oxaloacetate => Phosphoenolpyruvate. ATP + Oxaloacetate <=> ADP + Phosphoenolpyruvate + CO2 (R00341, EC 4.1.1.49). Catalysed by phosphoenolpyruvate carboxykinase (ATP): LOCK908_1914.
  Pyruvate => Oxaloacetate. ATP + Pyruvate + HCO3- <=> ADP + Orthophosphate + Oxaloacetate (R00344, EC 6.4.1.1). Catalysed by pyruvate carboxylase: LOCK908_1382.

This pathway is Citrate cycle (TCA cycle) - Lacticaseibacillus rhamnosus LOCK908.
KEGG pathway lrc00020
Class: Metabolism > Carbohydrate metabolism

Modules complete in this genome:
  Gluconeogenesis, oxaloacetate => fructose-6P (M00003)
  Pyruvate oxidation, pyruvate => acetyl-CoA (M00307)
